model (segrelab/GEM-atcc27126): Reactions with no subsystem (part 2 of 2)
Organism: an organism or community that the file does not name
152 reactions and 180 genes.

- NADH + H2O2 + H+ => 2 H2O + NAD in the cytosol. NADH:hydrogen-peroxide oxidoreductase (EC 1.11.1.1), encoded by MASE_RS08200 and MASE_RS08205. Rhea 18512; KEGG R00090; MetaNetX MNXR101879.
- 13-methyl-3-hydroxy-tetra-decanoyl-ACP <=> H2O + 13-methyl-trans-tetra-dec-2-enoyl-ACP in the cytosol. 13-methyl-3-hydroxy-tetra-decanoyl-ACP hydro-lyase (EC 4.2.1.0), encoded by MASE_RS09675. MetaNetX MNXR134899.
- ATP + 1,2-Diisoheptadecanoyl-sn-glycerol <=> ADP + 1,2-diisoheptadecanoyl-sn-glycerol 3-phosphate in the cytosol. isoheptadecanoyl-Diacylglycerol kinase (EC 2.7.1.107), encoded by MASE_RS09780 and MASE_RS03560. MetaNetX MNXR136249.
- CTP + 1,2-diisoheptadecanoyl-sn-glycerol 3-phosphate => PPi + H+ + CDP-1,2-diisoheptadecanoylglycerol in the cytosol. isoheptadecanoyl-phosphatidate cytidylyltransferase (EC 2.7.7.41), encoded by MASE_RS04420. MetaNetX MNXR136216.
- L-Serine + CDP-1,2-diisoheptadecanoylglycerol => CMP + 2 H+ + Diisoheptadecanoylphosphatidylserine in the cytosol. isoheptadecanoyl-CDPdiacylglycerol-serine O-phosphatidyltransferase (EC 2.7.8.8), encoded by MASE_RS12240. MetaNetX MNXR136222.
- 2 H+ + Diisoheptadecanoylphosphatidylserine => CO2 + Diisoheptadecanoylphosphatidylethanolamine in the cytosol. isoheptadecanoyl-phosphatidylserine decarboxylase (EC 4.1.1.65), encoded by MASE_RS01930. MetaNetX MNXR136228.
- Glycerol-3-phosphate + CDP-1,2-diisoheptadecanoylglycerol <=> CMP + Diisoheptadecanoylphosphatidylglycerophosphate in the cytosol. isoheptadecanoyl-CDPdiacylglycerol:sn-glycerol-3-phosphate 3-phosphatidyltransferase (EC 2.7.8.5), encoded by MASE_RS09935. MetaNetX MNXR136255.
- H2O + Diisoheptadecanoylphosphatidylglycerophosphate => Phosphate + H+ + Diisoheptadecanoylphosphatidylglycerol in the cytosol. isoheptadecanoyl-Phosphatidylglycerophosphate phosphohydrolase (EC 3.1.3.27), encoded by MASE_RS12370. MetaNetX MNXR136261.
- 10-methyl-3-hydroxy-dodecanoyl-ACP <=> H2O + 10-methyl-trans-dodec-2-enoyl-ACP in the cytosol. 10-methyl-3-hydroxy-dodecanoyl-ACP hydro-lyase (EC 4.2.1.0), encoded by MASE_RS09675 or MASE_RS04445. MetaNetX MNXR134870.
- ALCTT <=> 2-Oxo-3-hydroxyisovalerate in the cytosol. 2-Acetolactate methylmutase (EC 5.4.99.3), encoded by MASE_RS19365. KEGG R03052; MetaNetX MNXR107914.
- hexadecanoyl-acp + Malonyl-acyl-carrierprotein- + H+ => CO2 + ACP + 3-Oxooctadecanoyl-ACP [c0] in the cytosol. 3-Oxooctodecanoyl-ACP:malonyl-[acyl-carrier-protein] C-acyltransferase (decarboxylating) (EC 2.3.1.41, 2.3.1.179), encoded by MASE_RS11685 or MASE_RS07925. MetaNetX MNXR134955.
- NADPH + H+ + 3-Oxooctadecanoyl-ACP [c0] <=> NADP + 3-Hydroxyoctodecanoyl-ACP in the cytosol. 3-Hydroxyoctodecanoyl-ACP:NADP+ oxidoreductase (EC 1.1.1.0), encoded by MASE_RS07915. MetaNetX MNXR134956.
- 3-Hydroxyoctodecanoyl-ACP <=> H2O + (2E)-Octadecenoyl-ACP [c0] in the cytosol. trans-Octodec-2-enoyl-ACP hydro-lyase (EC 4.2.1.59), encoded by MASE_RS04445. MetaNetX MNXR134957.
- ATP + 1,2-Dianteisopentadecanoyl-sn-glycerol <=> ADP + 1,2-dianteisopentadecanoyl-sn-glycerol 3-phosphate in the cytosol. anteisopentadecanoyl-Diacylglycerol kinase (EC 2.7.1.107), encoded by MASE_RS09780 and MASE_RS03560. MetaNetX MNXR136253.
- CTP + 1,2-dianteisopentadecanoyl-sn-glycerol 3-phosphate => PPi + H+ + CDP-1,2-dianteisopentadecanoylglycerol in the cytosol. anteisopentadecanoyl-phosphatidate cytidylyltransferase (EC 2.7.7.41), encoded by MASE_RS04420. MetaNetX MNXR136220.
- L-Serine + CDP-1,2-dianteisopentadecanoylglycerol => CMP + 2 H+ + Dianteisopentadecanoylphosphatidylserine in the cytosol. anteisopentadecanoyl-CDPdiacylglycerol-serine O-phosphatidyltransferase (EC 2.7.8.8), encoded by MASE_RS12240. MetaNetX MNXR136226.
- 2 H+ + Dianteisopentadecanoylphosphatidylserine => CO2 + Dianteisopentadecanoylphosphatidylethanolamine in the cytosol. anteisopentadecanoyl-phosphatidylserine decarboxylase (EC 4.1.1.65), encoded by MASE_RS01930. MetaNetX MNXR136232.
- Glycerol-3-phosphate + CDP-1,2-dianteisopentadecanoylglycerol <=> CMP + Dianteisopentadecanoylphosphatidylglycerophosphate in the cytosol. anteisopentadecanoyl-CDPdiacylglycerol:sn-glycerol-3-phosphate 3-phosphatidyltransferase (EC 2.7.8.5), encoded by MASE_RS09935. MetaNetX MNXR136259.
- H2O + Dianteisopentadecanoylphosphatidylglycerophosphate => Phosphate + H+ + Dianteisopentadecanoylphosphatidylglycerol in the cytosol. anteisopentadecanoyl-Phosphatidylglycerophosphate phosphohydrolase (EC 3.1.3.27), encoded by MASE_RS12370. MetaNetX MNXR136265.
- 24 CDPglycerol + Diglucosyl-1,2 dianteisopentadecanoylglycerol <=> 24 CMP + 24 H+ + Anteisopentadecanoyllipoteichoic acid (n=24), linked, unsubstituted in the cytosol. anteisopentadecanoyl-lipoteichoic acid synthesis (n=24), linked, unsubstituted (EC 2.7.8.12), encoded by MASE_RS00165. MetaNetX MNXR136292.
- 24 UDP-N-acetylglucosamine + Anteisopentadecanoyllipoteichoic acid (n=24), linked, unsubstituted <=> 24 UDP + Anteisopentadecanoyllipoteichoic acid (n=24), linked, N-acetyl-D-glucosamine in the cytosol. anteisopentadecanoyl-lipoteichoic acid synthesis (n=24), linked, N-acetylglucosamine substituted (EC 2.7.8.-), encoded by MASE_RS04280. MetaNetX MNXR136310.
- 9-methyl-3-hydroxy-decanoyl-ACP <=> H2O + 9-methyl-trans-dec-2-enoyl-ACP in the cytosol. 9-methyl-3-hydroxy-decanoyl-ACP hydro-lyase (EC 4.2.1.0), encoded by MASE_RS09675. MetaNetX MNXR134891.
- 24 CDPglycerol + Diglucosyl-1,2 dianteisoheptadecanoylglycerol <=> 24 CMP + 24 H+ + Anteisoheptadecanoyllipoteichoic acid (n=24), linked, unsubstituted in the cytosol. anteisoheptadecanoyl-lipoteichoic acid synthesis (n=24), linked, unsubstituted (EC 2.7.8.12), encoded by MASE_RS00165. MetaNetX MNXR136289.
- 0.516638 dATP + 0.516638 dGTP + 0.516638 dCTP + 0.516638 TTP => DNA + 2.06655 PPi in the cytosol. DNA synthesis, encoded by MASE_RS00905 and MASE_RS07945 and MASE_RS10130 and MASE_RS15065 and MASE_RS17185 and MASE_RS06485 and MASE_RS16280 and MASE_RS08980 and MASE_RS02920 and MASE_RS09350 and MASE_RS04465 and MASE_RS00005 and MASE_RS06490 and MASE_RS08640 and MASE_RS18780 and MASE_RS12175 and MASE_RS07730 and MASE_RS00020 and MASE_RS00010 and MASE_RS07790 and MASE_RS15700. MetaNetX MNXR142134.
- ATP + CoA + fa1 => PPi + AMP + 12-Methyltridecanoyl-CoA [c0] in the cytosol. FACOAL140(ISO) (EC 6.2.1.3), encoded by MASE_RS10945 or MASE_RS11950 or MASE_RS03070 or MASE_RS15710 or MASE_RS09360. MetaNetX MNXR134815.
- Glycerol-3-phosphate + 12-Methyltridecanoyl-CoA [c0] => CoA + 1-isotetradecanoyl-sn-glycerol 3-phosphate in the cytosol. isotetradecanoyl-glycerol-3-phosphate O-acyltransferase (EC 2.3.1.15), encoded by MASE_RS19335. MetaNetX MNXR136204.
- H2O + alpha-Methyl-D-glucoside <=> D-Glucose + Methanol in the cytosol. beta-glucosidase (methyl-alpha-D-glucoside) (EC 3.2.1.21), encoded by MASE_RS18070 and MASE_RS19635. MetaNetX MNXR96247.
- H2O + beta-Methylglucoside <=> D-Glucose + Methanol in the cytosol. beta-glucosidase (EC 3.2.1.21), encoded by MASE_RS18070 and MASE_RS19635. MetaNetX MNXR96248.
- H+ + Glycerol-3-phosphate + Palmitoyl-CoA => CoA + 1-hexadecanoyl-sn-glycerol 3-phosphate in the cytosol. glycerol-3-phosphate: acyl-coa acyltransferase (16:0) (EC 2.3.1.15), encoded by MASE_RS19335. MetaNetX MNXR99858.
- ATP + CoA + fa11 => PPi + AMP + 15-Methylhexadecanoyl-CoA [c0] in the cytosol. FACOAL170(ISO) (EC 6.2.1.3), encoded by MASE_RS10945 or MASE_RS11950 or MASE_RS03070 or MASE_RS15710 or MASE_RS09360. MetaNetX MNXR134820.
- Glycerol-3-phosphate + 15-Methylhexadecanoyl-CoA [c0] => CoA + 1-isoheptadecanoyl-sn-glycerol 3-phosphate in the cytosol. isoheptadecanoyl-glycerol-3-phosphate O-acyltransferase (EC 2.3.1.15), encoded by MASE_RS19335. MetaNetX MNXR136202.
- 24 CDPglycerol + Diglucosyl-1,2 diisopentadecanoylglycerol <=> 24 CMP + 24 H+ + Isopentadecanoyllipoteichoic acid (n=24), linked, unsubstituted in the cytosol. isopentadecanoyl-lipoteichoic acid synthesis (n=24), linked, unsubstituted (EC 2.7.8.12), encoded by MASE_RS00165. MetaNetX MNXR136291.
- 24 UDP-N-acetylglucosamine + Isopentadecanoyllipoteichoic acid (n=24), linked, unsubstituted <=> 24 UDP + Isopentadecanoyllipoteichoic acid (n=24), linked, N-acetyl-D-glucosamine in the cytosol. isopentadecanoyl-lipoteichoic acid synthesis (n=24), linked, N-acetylglucosamine substituted (EC 2.7.8.-), encoded by MASE_RS04280. MetaNetX MNXR136309.
- 4-methyl-3-hydroxy-hexanoyl-ACP <=> H2O + 4-methyl-trans-hex-2-enoyl-ACP in the cytosol. 4-methyl-3-hydroxy-hexanoyl-ACP hydro-lyase (EC 4.2.1.0), encoded by MASE_RS09675 or MASE_RS04445. MetaNetX MNXR134858.
- ATP + CoA + fa3 => PPi + AMP + 13-Methyltetradecanoyl-CoA [c0] in the cytosol. FACOAL150(ISO) (EC 6.2.1.3), encoded by MASE_RS10945 or MASE_RS11950 or MASE_RS03070 or MASE_RS15710 or MASE_RS09360. MetaNetX MNXR134817.
- Glycerol-3-phosphate + 13-Methyltetradecanoyl-CoA [c0] => CoA + 1-isopentadecanoyl-sn-glycerol 3-phosphate in the cytosol. isopentadecanoyl-glycerol-3-phosphate O-acyltransferase (EC 2.3.1.15), encoded by MASE_RS19335. MetaNetX MNXR136205.
- 24 CDPglycerol + Diglucosyl-1,2 dimyristoylglycerol <=> 24 CMP + 24 H+ + Myristoyllipoteichoic acid (n=24), linked, unsubstituted in the cytosol. myristoyl-lipoteichoic acid synthesis (n=24), linked, unsubstituted (EC 2.7.8.12), encoded by MASE_RS00165. MetaNetX MNXR136286.
- 24 UDP-N-acetylglucosamine + Myristoyllipoteichoic acid (n=24), linked, unsubstituted <=> 24 UDP + Myristoyllipoteichoic acid (n=24), linked, N-acetyl-D-glucosamine in the cytosol. myristoyl-lipoteichoic acid synthesis (n=24), linked, N-acetylglucosamine substituted (EC 2.7.8.-), encoded by MASE_RS04280. MetaNetX MNXR136304.
- Phosphate + Glycogen <=> Glucose-1-phosphate + glycogen(n-1) in the cytosol. 1,4-alpha-glucan-branching enzyme, encoded by MASE_RS06965. MetaNetX MNXR135018.
- Undecaprenyl-diphospho-N-acetylmuramoyl--N-acetylglucosamine-L-ala-D-glu-meso-2-6-diaminopimeloyl-D-ala-D-ala + Peptidoglycan polymer (n-1 subunits) <=> Bactoprenyl diphosphate + Peptidoglycan polymer (n subunits) in the cytosol. Peptidoglycan subunit synthesis, encoded by MASE_RS01530 and MASE_RS01735. MetaNetX MNXR136199.
- 45 CDPglycerol + N-Acetyl-beta-D-mannosaminyl-1,4-N-acetyl-D- glucosaminyldiphosphoundecaprenol <=> 45 CMP + 45 H+ + Prenol-45n teichoic acid in the cytosol. CDP-glycerol:poly(glycerophosphate) glycerophosphotransferase (EC 2.7.8.12), encoded by MASE_RS00165. MetaNetX MNXR136194.
- 0.524496 ATP + 0.644609 GTP + 0.400378 CTP + 0.432409 UTP => mRNA + 2.00189 PPi in the cytosol. mRNA synthesis, encoded by MASE_RS11700 and MASE_RS08135 and MASE_RS17525 and MASE_RS02915 and MASE_RS12465 and MASE_RS17520 and MASE_RS16800 and MASE_RS19785. MetaNetX MNXR134851.
- 24 CDPglycerol + Diglucosyl-1,2 dipalmitoylglycerol <=> 24 CMP + 24 H+ + Palmitoyllipoteichoic acid (n=24), linked, unsubstituted in the cytosol. palmitoyl-lipoteichoic acid synthesis (n=24), linked, unsubstituted (EC 2.7.8.12), encoded by MASE_RS00165. MetaNetX MNXR136285.
- 24 UDP-N-acetylglucosamine + Palmitoyllipoteichoic acid (n=24), linked, unsubstituted <=> 24 UDP + Palmitoyllipoteichoic acid (n=24), linked, N-acetyl-D-glucosamine in the cytosol. palmitoyl-lipoteichoic acid synthesis (n=24), linked, N-acetylglucosamine substituted (EC 2.7.8.-), encoded by MASE_RS04280. MetaNetX MNXR136303.
- NADP + Protein dithiol <=> NADPH + H+ + Protein disulfide in the cytosol. protein-dithiol:NADP+ oxidoreductase (EC 1.8.1.8), encoded by MASE_RS18740. Rhea 18756; KEGG R03914; MetaNetX MNXR108523.
- H2O + Cystathionine => NH3 + Pyruvate + Homocysteine in the cytosol. Cystathionine L-homocysteine-lyase (deaminating) (EC 4.4.1.8), encoded by MASE_RS14980. Rhea 13966; KEGG R01285; MetaNetX MNXR132627.
- Pyruvate + UTP => UDP + Phosphoenolpyruvate + H+ in the cytosol. UTP:pyruvate 2-O-phosphotransferase (EC 2.7.1.40), encoded by MASE_RS11185. Rhea 56951; KEGG R00659; MetaNetX MNXR103372.
- Pyruvate + CTP => Phosphoenolpyruvate + H+ + CDP in the cytosol. CTP:pyruvate 2-O-phosphotransferase (EC 2.7.1.40), encoded by MASE_RS11185. Rhea 56955; KEGG R00572; MetaNetX MNXR103373.
- ATP + 1,2-Diisotetradecanoyl-sn-glycerol <=> ADP + 1,2-diisotetradecanoyl-sn-glycerol 3-phosphate in the cytosol. isotetradecanoyl-Diacylglycerol kinase (EC 2.7.1.107), encoded by MASE_RS09780 and MASE_RS03560. MetaNetX MNXR136251.
- CTP + 1,2-diisotetradecanoyl-sn-glycerol 3-phosphate => PPi + H+ + CDP-1,2-diisotetradecanoylglycerol in the cytosol. isotetradecanoyl-phosphatidate cytidylyltransferase (EC 2.7.7.41), encoded by MASE_RS04420. MetaNetX MNXR136218.
- L-Serine + CDP-1,2-diisotetradecanoylglycerol => CMP + 2 H+ + Diisotetradecanoylphosphatidylserine in the cytosol. isotetradecanoyl-CDPdiacylglycerol-serine O-phosphatidyltransferase (EC 2.7.8.8), encoded by MASE_RS12240. MetaNetX MNXR136224.
- 2 H+ + Diisotetradecanoylphosphatidylserine => CO2 + Diisotetradecanoylphosphatidylethanolamine in the cytosol. isotetradecanoyl-phosphatidylserine decarboxylase (EC 4.1.1.65), encoded by MASE_RS01930. MetaNetX MNXR136230.
- Glycerol-3-phosphate + CDP-1,2-diisotetradecanoylglycerol <=> CMP + Diisotetradecanoylphosphatidylglycerophosphate in the cytosol. isotetradecanoyl-CDPdiacylglycerol:sn-glycerol-3-phosphate 3-phosphatidyltransferase (EC 2.7.8.5), encoded by MASE_RS09935. MetaNetX MNXR136257.
- H2O + Diisotetradecanoylphosphatidylglycerophosphate => Phosphate + H+ + Diisotetradecanoylphosphatidylglycerol in the cytosol. isotetradecanoyl-Phosphatidylglycerophosphate phosphohydrolase (EC 3.1.3.27), encoded by MASE_RS12370. MetaNetX MNXR136263.
- NAD + 4-(Phosphonooxy)-threonine => NADH + CO2 + 3-Amino-2-oxopropyl phosphate in the cytosol. 4-(phosphonooxy)threonine:NAD oxidoreductase (EC 1.1.1.262), encoded by MASE_RS03150. Rhea 32278; KEGG R05837; MetaNetX MNXR109874.
- Isopentenyldiphosphate + trans,trans,cis-Geranylgeranyl diphosphate => PPi + H+ + ditrans,dicis-Pentaprenyl diphosphate in the cytosol. trans,trans,cis-geranylgeranyl-diphosphate:isopentenyl-diphosphategeranylgeranylcistransferase (EC 2.5.1.31, 2.5.1.-), encoded by MASE_RS04415. KEGG R08748; MetaNetX MNXR112247.
- Isopentenyldiphosphate + ditrans,dicis-Pentaprenyl diphosphate => PPi + H+ + ditrans,tricis-Hexaprenyl diphosphate in the cytosol. ditrans,dicis-pentaprenyl-diphosphate:isopentenyl-diphosphatepentaprenylcistransferase (EC 2.5.1.31, 2.5.1.-), encoded by MASE_RS04415. KEGG R08749; MetaNetX MNXR112248.
- Isopentenyldiphosphate + ditrans,tricis-Hexaprenyl diphosphate => PPi + H+ + ditrans,tetracis-Heptaprenyl diphosphate in the cytosol. ditrans,tricis-hexaprenyl-diphosphate:isopentenyl-diphosphatehexaprenylcistransferase (EC 2.5.1.31, 2.5.1.-), encoded by MASE_RS04415. KEGG R08750; MetaNetX MNXR112249.
- Isopentenyldiphosphate + ditrans,tetracis-Heptaprenyl diphosphate => PPi + H+ + ditrans,pentacis-Octaprenyl diphosphate in the cytosol. ditrans,tetracis-heptaprenyl-diphosphate:isopentenyl-diphosphateheptaprenylcistransferase (EC 2.5.1.31, 2.5.1.-), encoded by MASE_RS04415. KEGG R08751; MetaNetX MNXR112250.
- Isopentenyldiphosphate + ditrans,pentacis-Octaprenyl diphosphate => PPi + H+ + ditrans,hexacis-Nonaprenyl diphosphate in the cytosol. ditrans,pentacis-octaprenyl-diphosphate:isopentenyl-diphosphateoctaprenylcistransferase (EC 2.5.1.31, 2.5.1.-), encoded by MASE_RS04415. KEGG R08752; MetaNetX MNXR112251.
- Isopentenyldiphosphate + ditrans,hexacis-Nonaprenyl diphosphate => PPi + H+ + all trans Decaprenyl diphosphate in the cytosol. ditrans,hexacis-nonaprenyl-diphosphate:isopentenyl-diphosphatenonaprenylcistransferase (EC 2.5.1.31, 2.5.1.-), encoded by MASE_RS04415. KEGG R08753; MetaNetX MNXR112252, MNXR139637.
- Isopentenyldiphosphate + all trans Decaprenyl diphosphate => PPi + H+ + Bactoprenyl diphosphate in the cytosol. di-trans,poly-cis-decaprenyl-diphosphate:isopentenyl-diphosphate undecaprenylcistransferase (EC 2.5.1.31, 2.5.1.-), encoded by MASE_RS04415. Rhea 18252; KEGG R07269; MetaNetX MNXR139515, MNXR110952.
- NADP + H+ + Reduced-flavodoxins <=> NADPH + Oxidized-flavodoxins in the cytosol. Flavodoxin--NADP(+) reductase (EC 1.18.1.2, 1.19.1.1), encoded by MASE_RS05420 and MASE_RS12165. Rhea 50758; MetaNetX MNXR99598.
- H2O + 5-Hydroxyisourate => CO2 + H+ + (R)-Allantoin in the cytosol. rxn04132, no gene assigned. KEGG R06063; MetaNetX MNXR110012.
- H2O + 5-Hydroxyisourate => CO2 + H+ + Allantoin in the cytosol. rxn04133, no gene assigned. KEGG R06064; MetaNetX MNXR134600, MNXR110013.
- H2O + Iminoglycine => NH3 + Glyoxalate in the cytosol. RXN-13329, no gene assigned. Rhea 33348, 33350; KEGG R10245; MetaNetX MNXR113603.
- Glyoxalate + Ureidoglycine => 2 Glycine in the cytosol. (S)-ureidoglycine:glyoxylate aminotransferase (EC 2.6.1.112), encoded by MASE_RS07235. KEGG R10908.
- Dimethylglycine + H2O + O2 => Sarcosine + H2O2 + Formaldehyde in the cytosol. N,N-Dimethylglycine:oxygen oxidoreductase (demethylating) (EC 2.4.2.1, 1.5.3.10), encoded by MASE_RS04960. KEGG R01564.
- Octanoyl-ACP => Protein N6-(octanoyl)lysine + ACP in the cytosol. Octanoyl transferase, encoded by MASE_RS08595.
- PPi + D-fructose-6-phosphate => Phosphate + H+ + D-fructose-1,6-bisphosphate in the cytosol. diphosphate:D-fructose-6-phosphate 1-phosphotransferase (EC 2.7.1.90), encoded by MASE_RS09415. KEGG R00764.
- 3 NADP => 2 NADPH + 3 H+ in the cytosol. (+/-)-trans-acenaphthene-1,2-diol:NADP+ oxidoreductase (EC 1.3.8.4, 1.10.1.1), encoded by MASE_RS07620. KEGG R04059.
- 2 NAD => NADH + 2 H+ in the cytosol. L-iditol:NAD+ 2-oxidoreductase (EC 1.1.1.14), encoded by MASE_RS00320. KEGG R07145.
- 2 NADP => NADPH + 2 H+ in the cytosol. L-fucose:NADP+ 1-oxidoreductase (EC 1.1.1.435), encoded by MASE_RS07915. KEGG R13105.
- 2 Glycerol-3-phosphate => 2 Glycerone-phosphate in the cytosol. sn-glycerol 3-phosphate:quinone oxidoreductase (EC 1.1.5.3), encoded by MASE_RS00945. KEGG R00849.
- 2 H2O => 2 D-Fructose in the cytosol. 3-Ketoglucosidase (EC 3.2.1.218), encoded by MASE_RS01345. KEGG R13128.
- FAD + H+ => FADH2 in the cytosol. Phloretate:FAD 2,3-oxidoreductase (EC 1.3.8.15), encoded by MASE_RS09255. KEGG R12534.
- 2 2-Oxoglutarate => L-Glutamate + 5-Aminopentanal in the cytosol. Cadaverine:2-oxoglutarate aminotransferase (EC 2.6.1.82), encoded by MASE_RS01650. KEGG R12214.
- 5-Aminopentanal + H2O + NAD <=> NADH + H+ + 5-Aminopentanoate in the cytosol. 5-aminopentanal:NAD+ 1-oxidoreductase (EC 1.2.1.19), encoded by MASE_RS15505. KEGG R12215.
- Phosphate + 5-Aminolevulinate => Carbamoylphosphate + Ureidoglycine in the cytosol. Ureidoglycine carbamoyltransferase (EC 2.1.3.16), encoded by MASE_RS01590. KEGG R12703.
- NADPH + Oxidizedferredoxin => NADP + H+ + Reducedferredoxin in the cytosol. Ferredoxin:NADP+ oxidoreductase (EC 1.18.1.2), encoded by MASE_RS12165. Rhea 20128; KEGG R01195; MetaNetX MNXR99609.
- 2 fe3 + Reducedferredoxin => 2 Fe2+ + Oxidizedferredoxin in the cytosol. Reduction of Fe3+ by bacterioferritin-associated ferredoxin, encoded by MASE_RS05555.